Cardiolipin Biosynthesis CL(8:0/15:0/16:0/23:0) (SMP0677825)

Organism: Rattus norvegicus
Category: Metabolite Pathway / Metabolic
Propagated by homology from SMP0231679

Description:
Cardiolipin (CL) is an important component of the inner mitochondrial membrane where it constitutes about 20% of the total lipid composition. It is essential for the optimal function of numerous enzymes that are involved in mitochondrial energy metabolism (Wikipedia). Cardiolipin biosynthesis occurs mainly in the mitochondria, but there also exists an alternative synthesis route for CDP-diacylglycerol that takes place in the endoplasmic reticulum. This second route may supplement this pathway. All membrane-localized enzymes are coloured dark green in the image. First, dihydroxyacetone phosphate (or glycerone phosphate) from glycolysis is used by the cytosolic enzyme glycerol-3-phosphate dehydrogenase [NAD(+)] to synthesize sn-glycerol 3-phosphate. Second, the mitochondrial outer membrane enzyme glycerol-3-phosphate acyltransferase esterifies an acyl-group to the sn-1 position of sn-glycerol 3-phosphate to form 1-acyl-sn-glycerol 3-phosphate (lysophosphatidic acid or LPA). Third, the enzyme 1-acyl-sn-glycerol-3-phosphate acyltransferase converts LPA into phosphatidic acid (PA or 1,2-diacyl-sn-glycerol 3-phosphate) by esterifying an acyl-group to the sn-2 position of the glycerol backbone. PA is then transferred to the inner mitochondrial membrane to continue cardiolipin synthesis. Fourth, magnesium-dependent phosphatidate cytidylyltransferase catalyzes the conversion of PA into CDP-diacylglycerol. Fifth, CDP-diacylglycerol--glycerol-3-phosphate 3-phosphatidyltransferase synthesizes phosphatidylglycerophosphate (PGP). Sixth, phosphatidylglycerophosphatase and protein-tyrosine phosphatase dephosphorylates PGP to form phosphatidylglycerol (PG). Last, cardiolipin synthase catalyzes the synthesis of cardiolipin by transferring a phosphatidyl group from a second CDP-diacylglycerol to PG. It requires a divalent metal cation cofactor.

References:
PMID 15057822, PMID 22673903, PMID 15489334, PMID 15632090